One subsystem of KBase model GCF_000027165.1, a genome-scale metabolic model of Streptococcus mitis B6: 8 reactions and 6 genes.
The model file names no subsystems; reactions are grouped by the subsystem or pathway that their identifiers have in BiGG, VMH, KEGG or MetaCyc, so a group may be only a fragment of its pathway.

1. acetyl-CoA:3-methyl-2-oxobutanoate C-acetyltransferase (thioester-hydrolysing, carboxymethyl-forming), EC 2.3.3.13, 4.1.3.12
   H2O + Acetyl-CoA + 3-Methyl-2-oxobutanoate -> CoA + H+ + 2-Isopropylmalate  (cytosol)
   Genes: smi_1218

2. 2-Isopropylmalate hydro-lyase, EC 4.2.1.33
   2-Isopropylmalate <-> H2O + 2-Isopropylmaleate  (cytosol)
   Genes: smi_1214 or smi_1215 or (smi_1214 and smi_1215)

3. 3-Isopropylmalate hydro-lyase, EC 4.2.1.33
   3-Isopropylmalate <-> H2O + 2-Isopropylmaleate  (cytosol)
   Genes: smi_1214 or smi_1215 or (smi_1214 and smi_1215)

4. (S)-2-Aceto-2-hydroxybutanoate:NADP+ oxidoreductase (isomerizing), EC 1.1.1.86, 5.4.99.3
   2-Aceto-2-hydroxybutanoate <-> (R)-3-Hydroxy-3-methyl-2-oxopentanoate  (cytosol)
   Genes: smi_1823

5. (R)-2,3-Dihydroxy-3-methylpentanoate:NADP+ oxidoreductase (isomerizing), EC 1.1.1.86
   NADP + 2,3-Dihydroxy-3-methylvalerate <-> NADPH + H+ + (R)-3-Hydroxy-3-methyl-2-oxopentanoate  (cytosol)
   Genes: smi_1823

6. 3-Isopropylmalate:NAD+ oxidoreductase, EC 1.1.1.85
   NAD + 3-Isopropylmalate <-> NADH + H+ + 2-isopropyl-3-oxosuccinate  (cytosol)
   Genes: smi_1217

7. (R)-2,3-Dihydroxy-3-methylpentanoate hydro-lyase, EC 4.2.1.9
   2,3-Dihydroxy-3-methylvalerate -> H2O + 3MOP  (cytosol)
   Genes: smi_0113

8. (R)-2,3-Dihydroxy-3-methylbutanoate:NADP+ oxidoreductase (isomerizing), EC 1.1.1.86
   NADP + 2,3-Dihydroxy-isovalerate <-> NADPH + H+ + 2-Oxo-3-hydroxyisovalerate  (cytosol)
   Genes: smi_1823

Subsystem: Valine, leucine and isoleucine biosynthesis